One subsystem of EMBL GEMs Actinomyces israelii DSM 43320, a genome-scale metabolic model of Actinomyces israelii DSM 43320: 12 reactions and 4 genes.
The model file names no subsystems; reactions are grouped by the subsystem or pathway that their identifiers have in BiGG, VMH, KEGG or MetaCyc, so a group may be only a fragment of its pathway.

1. FASm220
   3 H+ + (S)-Methylmalonyl-CoA + 2 NADPH + Arachidic acid → CO2 + CoA + H2O + 2 NADP+ + Methyl behenic acid  (cytosol)
   Genes: WP_052374537.1

2. FASm240
   3 H+ + (S)-Methylmalonyl-CoA + 2 NADPH + Methyl behenic acid → CO2 + CoA + H2O + 2 NADP+ + Dimethyl lignoceric acid  (cytosol)
   Genes: WP_052374537.1

3. FASm260
   3 H+ + (S)-Methylmalonyl-CoA + 2 NADPH + Dimethyl lignoceric acid → CO2 + CoA + H2O + 2 NADP+ + Tri-methyl hexacosanoate  (cytosol)
   Genes: WP_052374537.1

4. FASm280
   3 H+ + (S)-Methylmalonyl-CoA + 2 NADPH + Tri-methyl hexacosanoate → CO2 + CoA + H2O + 2 NADP+ + Tetra-methyl octacosanoate  (cytosol)
   Genes: WP_052374537.1

5. PDIMAS
   2 H+ + 2 Tetra-methyl octacosanoate + Phthiocerol A → 2 H2O + Phthiocerol dimycocerosate A (Mtb)  (cytosol)

6. ARACHTA
   Acyl carrier protein + Arachidyl coenzyme A ⇌ CoA + Eicosanoyl-ACP (n-C20:0)  (cytosol)

7. PREPTHS
   14 H+ + 2 Malonyl-CoA + 2 (S)-Methylmalonyl-CoA + 10 NADPH + Eicosanoyl-ACP (n-C20:0) → 2 CO2 + 4 CoA + 5 H2O + 10 NADP+ + Phthiocerol precursor bound ACP  (cytosol)
   Genes: WP_052374537.1 and WP_084682306.1 and WP_084682317.1

8. PREPHACPH
   H2O + Phthiocerol precursor bound ACP → Acyl carrier protein + H+ + Phthiocerol precursor  (cytosol)

9. PREPTTA
   Acyl carrier protein + Phthiocerol precursor bound coenzyme A ⇌ CoA + Phthiocerol precursor bound ACP  (cytosol)

10. FACOALPREPH
   ATP + CoA + Phthiocerol precursor → AMP + Diphosphate + Phthiocerol precursor bound coenzyme A  (cytosol)
   Genes: WP_084682534.1

11. PHTHDLS
   H+ + Phthiocerol precursor → CO2 + Phthiodolone  (cytosol)

12. PHTHS
   S-Adenosyl-L-methionine + NADPH + Phthiodolone → S-Adenosyl-L-homocysteine + NADP+ + Phthiocerol A  (cytosol)

Genes: WP_084682534.1, WP_052374537.1, WP_084682306.1, WP_084682317.1

Subsystem: Membrane Metabolism